One subsystem of 2702.95 (emmamglass/Gardnerella_Pangenome), a genome-scale metabolic model of Gardnerella vaginalis: 11 reactions and 8 genes.
The model file names no subsystems; reactions are grouped by the subsystem or pathway that their identifiers have in BiGG, VMH, KEGG or MetaCyc, so a group may be only a fragment of its pathway.
The model names genes by KEGG entries, such as pdo:PSDT_1156. These are probably homologs, not this organism's own genes.

reaction | equation | compartment | EC | gene rule | PMID
Hydroxymethylglutaryl-Coa Reductase | Mevalonic acid + 2 NAD + CoA <=> HMG-CoA + 2 NADH + 2 H+ | cytosol | 1.1.1.88 | pdo:PSDT_1156 | -
Atp:(R)-5-Phosphomevalonate Phosphotransferase | 5-phosphomevalonate + ATP + H+ <=> 5-diphosphomevalonate + ADP | cytosol | 2.7.4.2 | ppc:HMPREF9154_0774 | -
Atp:(R)-5-Diphosphomevalonate Carboxy-Lyase (Adding Atp; Isopentenyl-Diphosphate-Forming) | 5-diphosphomevalonate + ATP => Isopentenyldiphosphate + ADP + Phosphate + CO2 | cytosol | 4.1.1.33 | sij:SCIP_1429 | -
(2E,6E)-farnesyl diphosphate synthase | Isopentenyldiphosphate + Geranyldiphosphate => Farnesyldiphosphate + PPi + H+ | cytosol | 2.5.1.10 | bde:BDP_1413 | -
Trans,Trans-Farnesyl-Diphosphate:Isopentenyl-Diphosphate Farnesyltranstransferase | Isopentenyldiphosphate + Farnesyldiphosphate => Geranylgeranyl diphosphate + PPi + H+ | cytosol | 2.5.1.29 | bde:BDP_1413 | -
(2E,6E)-farnesyl diphosphate synthetase | DMAPP + Isopentenyldiphosphate => PPi + H+ + Geranyldiphosphate | cytosol | 2.5.1.1 | bde:BDP_1413 | -
Di-Trans,Poly-Cis-Decaprenyl-Diphosphate:Isopentenyl-Diphosphate | trans,trans,cis-Geranylgeranyl diphosphate + 7 Isopentenyldiphosphate => 7 PPi + 7 H+ + Bactoprenyl diphosphate | cytosol | 2.5.1.31 | badl:BADO_1305 | -
Isopentenylpyrophosphate Isomerase | Isopentenyldiphosphate <=> DMAPP | cytosol | 5.3.3.2 | pdo:PSDT_1526 | -
(E)-4-hydroxy-3-methylbut-2-en-1-yl diphosphate reductase | 1-Hydroxy-2-methyl-2-butenyl 4-diphosphate + NADH + H+ => H2O + NAD + DMAPP | cytosol | 1.17.1.2 | mtho:MOTHE_c13140 | -
(E)-4-hydroxy-3-methylbut-2-en-1-yl diphosphate reductase | NADPH + H+ + 1-Hydroxy-2-methyl-2-butenyl 4-diphosphate => H2O + NADP + Isopentenyldiphosphate | cytosol | 1.17.1.2 | mtho:MOTHE_c13140 | -
CAAX protease | S-Farnesyl protein + H2O <=> Peptide + Protein C-terminal S-farnesyl-L-cysteine | cytosol | 3.4.22.-, 3.4.24.84 | geo:Geob_0885 | -

Subsystem: Terpenoid backbone biosynthesis